Cardiolipin Biosynthesis CL(16:1(9Z)/22:6(4Z,7Z,10Z,13Z,16Z,19Z)/20:4(5Z,8Z,11Z,14Z)/20:4(5Z,8Z,11Z,14Z)) (SMP0069358, PW070371)

Organism: Mus musculus
Category: Metabolic

Description
Cardiolipin (CL) is an important component of the inner mitochondrial membrane where it constitutes about 20% of the total lipid composition. It is essential for the optimal function of numerous enzymes that are involved in mitochondrial energy metabolism (Wikipedia). Cardiolipin biosynthesis occurs mainly in the mitochondria, but there also exists an alternative synthesis route for CDP-diacylglycerol that takes place in the endoplasmic reticulum. This second route may supplement this pathway. All membrane-localized enzymes are coloured dark green in the image. First, dihydroxyacetone phosphate (or glycerone phosphate) from glycolysis is used by the cytosolic enzyme glycerol-3-phosphate dehydrogenase [NAD(+)] to synthesize sn-glycerol 3-phosphate. Second, the mitochondrial outer membrane enzyme glycerol-3-phosphate acyltransferase esterifies an acyl-group to the sn-1 position of sn-glycerol 3-phosphate to form 1-acyl-sn-glycerol 3-phosphate (lysophosphatidic acid or LPA). Third, the enzyme 1-acyl-sn-glycerol-3-phosphate acyltransferase converts LPA into phosphatidic acid (PA or 1,2-diacyl-sn-glycerol 3-phosphate) by esterifying an acyl-group to the sn-2 position of the glycerol backbone. PA is then transferred to the inner mitochondrial membrane to continue cardiolipin synthesis. Fourth, magnesium-dependent phosphatidate cytidylyltransferase catalyzes the conversion of PA into CDP-diacylglycerol. Fifth, CDP-diacylglycerol--glycerol-3-phosphate 3-phosphatidyltransferase synthesizes phosphatidylglycerophosphate (PGP). Sixth, phosphatidylglycerophosphatase and protein-tyrosine phosphatase dephosphorylates PGP to form phosphatidylglycerol (PG). Last, cardiolipin synthase catalyzes the synthesis of cardiolipin by transferring a phosphatidyl group from a second CDP-diacylglycerol to PG. It requires a divalent metal cation cofactor.

Proteins
Glycerol-3-phosphate acyltransferase 1, mitochondrial (Gpam, Q61586); Phosphatidylglycerophosphatase and protein-tyrosine phosphatase 1 (Ptpmt1, Q66GT5); CDP-diacylglycerol--glycerol-3-phosphate 3-phosphatidyltransferase, mitochondrial (Pgs1, Q8BHF7); Phosphatidate cytidylyltransferase 2 (Cds2, Q99L43); 1-acyl-sn-glycerol-3-phosphate acyltransferase epsilon (Agpat5, Q9D1E8); Cardiolipin synthase (CMP-forming) (Crls1, Q80ZM8); Glycerol-3-phosphate dehydrogenase [NAD(+)], cytoplasmic (Gpd1, P13707)

Metabolites
CDP-DG(16:1(9Z)/22:6(4Z,7Z,10Z,13Z,16Z,19Z)); CDP-DG(20:4(5Z,8Z,11Z,14Z)/20:4(5Z,8Z,11Z,14Z)); CL(16:1(9Z)/22:6(4Z,7Z,10Z,13Z,16Z,19Z)/20:4(5Z,8Z,11Z,14Z)/20:4(5Z,8Z,11Z,14Z)); Coenzyme A; Cytidine monophosphate; Cytidine triphosphate; Dihydroxyacetone phosphate; Docosahexaenoyl-CoA; Glycerol 3-phosphate; Hydrogen Ion; LPA(16:1(9Z)/0:0); NAD; NADH; PA(16:1(9Z)/22:6(4Z,7Z,10Z,13Z,16Z,19Z)); PG(16:1(9Z)/22:6(4Z,7Z,10Z,13Z,16Z,19Z)); PGP(16:1(9Z)/22:6(4Z,7Z,10Z,13Z,16Z,19Z)); Palmitoleyl-CoA; Phosphate; Pyrophosphate; Water

Reactions and transport
1. NADH + Dihydroxyacetone phosphate + Hydrogen Ion => NAD + Glycerol 3-phosphate; enzyme: Glycerol-3-phosphate dehydrogenase [NAD(+)], cytoplasmic (Gpd1)
2. Palmitoleyl-CoA + Glycerol 3-phosphate => Coenzyme A + LPA(16:1(9Z)/0:0); enzyme: Glycerol-3-phosphate acyltransferase 1, mitochondrial (Gpam)
3. Docosahexaenoyl-CoA + LPA(16:1(9Z)/0:0) => Coenzyme A + PA(16:1(9Z)/22:6(4Z,7Z,10Z,13Z,16Z,19Z)); enzyme: 1-acyl-sn-glycerol-3-phosphate acyltransferase epsilon (Agpat5)
4. Transport: PA(16:1(9Z)/22:6(4Z,7Z,10Z,13Z,16Z,19Z)) [Mitochondrial Outer Membrane] => PA(16:1(9Z)/22:6(4Z,7Z,10Z,13Z,16Z,19Z)) [Mitochondrial Inner Membrane]
5. PA(16:1(9Z)/22:6(4Z,7Z,10Z,13Z,16Z,19Z)) + Cytidine triphosphate => CDP-DG(16:1(9Z)/22:6(4Z,7Z,10Z,13Z,16Z,19Z)) + Pyrophosphate; enzyme: Phosphatidate cytidylyltransferase 2 (Cds2); EC 2.7.7.41
6. CDP-DG(16:1(9Z)/22:6(4Z,7Z,10Z,13Z,16Z,19Z)) + Glycerol 3-phosphate => PGP(16:1(9Z)/22:6(4Z,7Z,10Z,13Z,16Z,19Z)) + Cytidine monophosphate; enzyme: CDP-diacylglycerol--glycerol-3-phosphate 3-phosphatidyltransferase, mitochondrial (Pgs1); EC 2.7.8.5
7. PGP(16:1(9Z)/22:6(4Z,7Z,10Z,13Z,16Z,19Z)) + Water => PG(16:1(9Z)/22:6(4Z,7Z,10Z,13Z,16Z,19Z)) + Phosphate; enzyme: Phosphatidylglycerophosphatase and protein-tyrosine phosphatase 1 (Ptpmt1)
8. PG(16:1(9Z)/22:6(4Z,7Z,10Z,13Z,16Z,19Z)) + CDP-DG(20:4(5Z,8Z,11Z,14Z)/20:4(5Z,8Z,11Z,14Z)) => Cytidine monophosphate + CL(16:1(9Z)/22:6(4Z,7Z,10Z,13Z,16Z,19Z)/20:4(5Z,8Z,11Z,14Z)/20:4(5Z,8Z,11Z,14Z)); enzyme: Cardiolipin synthase (CMP-forming) (Crls1)

Linked pathways
Glycolysis via Dihydroxyacetone phosphate